One subsystem of ModelinRefCondition_for (SystemsBioinformatics/cbmpy), a genome-scale metabolic model of an organism or community that the file does not name: 3 reactions.
The model file names no subsystems; reactions are grouped by the subsystem or pathway that their identifiers have in BiGG, VMH, KEGG or MetaCyc, so a group may be only a fragment of its pathway.

reaction | equation | compartment | EC | gene rule | PMID
acid phosphatase (FMN) | H2O + FMN -> Phosphate + Riboflavin | cytosol | 3.1.3.102, 3.1.3.2 | - | -
GTP cyclohydrolase II | 3 H2O + GTP -> 2 H+ + Diphosphate + Formate + 2,5-Diamino-6-hydroxy-4-(5'-phosphoribosylamino)-pyrimidine | cytosol | - | - | -
diaminohydroxyphosphoribosylaminopyrimidine deaminase | H+ + H2O + 2,5-Diamino-6-hydroxy-4-(5'-phosphoribosylamino)-pyrimidine -> Ammonium + 5-Amino-6-(5'-phosphoribosylamino)uracil | cytosol | - | - | -

Subsystem: Riboflavin metabolism